Aminobenzoate degradation in Pseudomonas alcaliphila 34
Subsystem of AGORA 1.03 Pseudomonas alcaliphila 34, a genome-scale metabolic model of Pseudomonas alcaliphila 34. It holds 3 reactions and 3 genes.

1. 4 hydroxybenzoate carboxy lyase phenol forming
   4-hydroxybenzoate + H+ <-> CO2 + Phenol  (cytosol)
   Genes: g.25866.CDS.4942

2. 4-Nitrophenyl phosphate phosphohydrolase
   4-nitrophenyl phosphate(2-) + H2O -> H+ + phosphate + 4-Hydroxynitrobenzene, p-Nitrophenol  (cytosol)
   Genes: g.25866.CDS.4228

3. Acylamide aminohydrolase
   Benzamide + H2O -> benzoate + Ammonium  (cytosol)
   Genes: g.25866.CDS.4449

Genes: g.25866.CDS.4942, g.25866.CDS.4228, g.25866.CDS.4449